# Peptidoglycan biosynthesis - Bacillus anthracis A0248
KEGG pathway bai00550
Organism: Bacillus anthracis A0248 (Prokaryotes > Bacteria > Bacilli > Bacillus)
Genes are placed on KEGG's reference pathway by orthology. The organism may not use every step.
Class: Metabolism > Glycan biosynthesis and metabolism

Peptidoglycan is a macromolecule made of long aminosugar strands cross-linked by short peptides. It forms the cell wall in bacteria surrounding the cytoplasmic membrane. The glycan strands are typically comprised of repeating N-acetylglucosamine (GlcNAc) and N-acetylmuramic acid (MurNAc) disaccharides. Each MurNAc is linked to a peptide of three to five amino acid residues. Disaccharide subunits are first assembled on the cytoplasmic side of the bacterial membrane on a polyisoprenoid anchor (lipid I and II). Polymerization of disaccharide subunits by transglycosylases and cross-linking of glycan strands by transpeptidases occur on the other side of the membrane. Bacterial cell wall biosynthesis inhibitors form a major class of antibiotics.

[Reactions]
UDP-N-acetyl-alpha-D-glucosamine => UDP-N-acetyl-3-(1-carboxyvinyl)-D-glucosamine. Phosphoenolpyruvate + UDP-N-acetyl-alpha-D-glucosamine <=> UDP-N-acetyl-3-(1-carboxyvinyl)-D-glucosamine + Orthophosphate (R00660, EC 2.5.1.7). Catalysed by UDP-N-acetylglucosamine 1-carboxyvinyltransferase: murA1 (BAA_5557), murA2 (BAA_5604).
UDP-N-acetyl-3-(1-carboxyvinyl)-D-glucosamine => UDP-N-acetylmuramate. UDP-N-acetylmuramate + NAD+ <=> UDP-N-acetyl-3-(1-carboxyvinyl)-D-glucosamine + NADH + H+ (R03191, EC 1.3.1.98). Catalysed by UDP-N-acetylmuramate dehydrogenase: murB1 (BAA_4074), murB2 (BAA_5344).
UDP-N-acetylmuramate => UDP-N-acetylmuramoyl-L-alanine. ATP + UDP-N-acetylmuramate + L-Alanine <=> ADP + Orthophosphate + UDP-N-acetylmuramoyl-L-alanine (R03193, EC 6.3.2.8). Catalysed by UDP-N-acetylmuramate--alanine ligase: murC (BAA_4948).
UDP-N-acetylmuramoyl-L-alanine => UDP-N-acetylmuramoyl-L-alanyl-D-glutamate. ATP + UDP-N-acetylmuramoyl-L-alanine + D-Glutamate <=> ADP + Orthophosphate + UDP-N-acetylmuramoyl-L-alanyl-D-glutamate (R02783, EC 6.3.2.9). Catalysed by UDP-N-acetylmuramoylalanine--D-glutamate ligase: murD (BAA_4077).
UDP-N-acetylmuramoyl-L-alanyl-gamma-D-glutamyl-L-lysine + D-Alanyl-D-alanine => UDPMurNAc(oyl-L-Ala-D-gamma-Glu-L-Lys-D-Ala-D-Ala). ATP + UDP-N-acetylmuramoyl-L-alanyl-gamma-D-glutamyl-L-lysine + D-Alanyl-D-alanine <=> ADP + Orthophosphate + UDPMurNAc(oyl-L-Ala-D-gamma-Glu-L-Lys-D-Ala-D-Ala) (R04573, EC 6.3.2.10). Catalysed by UDP-N-acetylmuramoyl-tripeptide--D-alanyl-D-alanine ligase: murF (BAA_0273).
UDPMurNAc(oyl-L-Ala-D-gamma-Glu-L-Lys-D-Ala-D-Ala) + di-trans,poly-cis-Undecaprenyl phosphate => MurAc(oyl-L-Ala-D-gamma-Glu-L-Lys-D-Ala-D-Ala)-diphospho-undecaprenol. UDPMurNAc(oyl-L-Ala-D-gamma-Glu-L-Lys-D-Ala-D-Ala) + di-trans,poly-cis-Undecaprenyl phosphate <=> UMP + MurAc(oyl-L-Ala-D-gamma-Glu-L-Lys-D-Ala-D-Ala)-diphospho-undecaprenol (R05629, EC 2.7.8.13). Catalysed by phospho-N-acetylmuramoyl-pentapeptide-transferase: mraY (BAA_4078).
MurAc(oyl-L-Ala-D-gamma-Glu-L-Lys-D-Ala-D-Ala)-diphospho-undecaprenol => Undecaprenyl-diphospho-N-acetylmuramoyl-(N-acetylglucosamine)-L-alanyl-gamma-D-glutamyl-L-lysyl-D-alanyl-D-alanine. MurAc(oyl-L-Ala-D-gamma-Glu-L-Lys-D-Ala-D-Ala)-diphospho-undecaprenol + UDP-N-acetyl-alpha-D-glucosamine <=> Undecaprenyl-diphospho-N-acetylmuramoyl-(N-acetylglucosamine)-L-alanyl-gamma-D-glutamyl-L-lysyl-D-alanyl-D-alanine + UDP (R05662, EC 2.4.1.227). Catalysed by UDP-N-acetylglucosamine--N-acetylmuramyl-(pentapeptide) pyrophosphoryl-undecaprenol N-acetylglucosamine transferase: murG1 (BAA_4075), murG2 (BAA_4494).
UDP-N-acetylmuramoyl-L-alanyl-D-glutamate => UDP-N-acetylmuramoyl-L-alanyl-gamma-D-glutamyl-meso-2,6-diaminopimelate. ATP + UDP-N-acetylmuramoyl-L-alanyl-D-glutamate + meso-2,6-Diaminoheptanedioate <=> ADP + Orthophosphate + UDP-N-acetylmuramoyl-L-alanyl-gamma-D-glutamyl-meso-2,6-diaminopimelate (R02788, EC 6.3.2.13). Catalysed by UDP-N-acetylmuramoyl-L-alanyl-D-glutamate--2,6-diaminopimelate ligase: murE (BAA_4079).
UDP-N-acetylmuramoyl-L-alanyl-gamma-D-glutamyl-meso-2,6-diaminopimelate + D-Alanyl-D-alanine => UDP-N-acetylmuramoyl-L-alanyl-D-glutamyl-6-carboxy-L-lysyl-D-alanyl-D-alanine. ATP + UDP-N-acetylmuramoyl-L-alanyl-gamma-D-glutamyl-meso-2,6-diaminopimelate + D-Alanyl-D-alanine <=> ADP + Orthophosphate + UDP-N-acetylmuramoyl-L-alanyl-D-glutamyl-6-carboxy-L-lysyl-D-alanyl-D-alanine (R04617, EC 6.3.2.10). Catalysed by UDP-N-acetylmuramoyl-tripeptide--D-alanyl-D-alanine ligase: murF.
UDP-N-acetylmuramoyl-L-alanyl-D-glutamyl-6-carboxy-L-lysyl-D-alanyl-D-alanine + di-trans,poly-cis-Undecaprenyl phosphate => Undecaprenyl-diphospho-N-acetylmuramoyl-L-alanyl-D-glutamyl-meso-2,6-diaminopimeloyl-D-alanyl-D-alanine. UDP-N-acetylmuramoyl-L-alanyl-D-glutamyl-6-carboxy-L-lysyl-D-alanyl-D-alanine + di-trans,poly-cis-Undecaprenyl phosphate <=> UMP + Undecaprenyl-diphospho-N-acetylmuramoyl-L-alanyl-D-glutamyl-meso-2,6-diaminopimeloyl-D-alanyl-D-alanine (R05630, EC 2.7.8.13). Catalysed by phospho-N-acetylmuramoyl-pentapeptide-transferase: mraY.
Undecaprenyl-diphospho-N-acetylmuramoyl-L-alanyl-D-glutamyl-meso-2,6-diaminopimeloyl-D-alanyl-D-alanine => Undecaprenyl-diphospho-N-acetylmuramoyl-(N-acetylglucosamine)-L-alanyl-D-glutamyl-meso-2,6-diaminopimeloyl-D-alanyl-D-alanine. Undecaprenyl-diphospho-N-acetylmuramoyl-L-alanyl-D-glutamyl-meso-2,6-diaminopimeloyl-D-alanyl-D-alanine + UDP-N-acetyl-alpha-D-glucosamine <=> Undecaprenyl-diphospho-N-acetylmuramoyl-(N-acetylglucosamine)-L-alanyl-D-glutamyl-meso-2,6-diaminopimeloyl-D-alanyl-D-alanine + UDP (R05032, EC 2.4.1.227). Catalysed by UDP-N-acetylglucosamine--N-acetylmuramyl-(pentapeptide) pyrophosphoryl-undecaprenol N-acetylglucosamine transferase: murG1, murG2.
UDP-N-acetyl-3-(1-carboxyvinyl)-D-glucosamine => UDP-N-acetylmuramate. UDP-N-acetylmuramate + NADP+ <=> UDP-N-acetyl-3-(1-carboxyvinyl)-D-glucosamine + NADPH + H+ (R03192, EC 1.3.1.98). Catalysed by UDP-N-acetylmuramate dehydrogenase: murB1, murB2.
D-Alanine <=> D-Alanyl-D-alanine. ATP + 2 D-Alanine <=> ADP + Orthophosphate + D-Alanyl-D-alanine (R01150, EC 6.3.2.4). Catalysed by D-alanine-D-alanine ligase: ddlB (BAA_2673).
di-trans,poly-cis-Undecaprenol => di-trans,poly-cis-Undecaprenyl phosphate. ATP + di-trans,poly-cis-Undecaprenol <=> ADP + di-trans,poly-cis-Undecaprenyl phosphate (R05626, EC 2.7.1.66). Catalysed by undecaprenol kinase: dgkA (BAA_4546).
trans,trans-Farnesyl diphosphate => di-trans,poly-cis-Undecaprenyl diphosphate. trans,trans-Farnesyl diphosphate + 8 Isopentenyl diphosphate <=> di-trans,poly-cis-Undecaprenyl diphosphate + 8 Diphosphate (R06447, EC 2.5.1.31). Catalysed by undecaprenyl diphosphate synthase: uppS (BAA_3984).
di-trans,poly-cis-Undecaprenyl diphosphate => di-trans,poly-cis-Undecaprenyl phosphate. di-trans,poly-cis-Undecaprenyl diphosphate + H2O <=> di-trans,poly-cis-Undecaprenyl phosphate + Orthophosphate (R05627, EC 3.6.1.27). Catalysed by undecaprenyl-diphosphatase: uppP (BAA_0333), BAA_0766, bacA2 (BAA_1470); undecaprenyl-diphosphatase: BAA_2564.

[Other genes on the map]
BAA_1639: penicillin-binding protein [K05366; EC 2.4.99.28, 3.4.16.4]
BAA_2403: penicillin-binding protein 1A [K05366; EC 2.4.99.28, 3.4.16.4]
pbpF (BAA_1158): penicillin-binding protein 1 [K12555; EC 2.4.99.28, 3.4.16.4]
BAA_1542: penicillin-binding protein [K12555; EC 2.4.99.28, 3.4.16.4]
BAA_5649: penicillin-binding protein [K21464; EC 2.4.99.28, 3.4.16.4]
spoVE (BAA_4076): stage V sporulation protein E [K03588; EC 2.4.99.28]
BAA_4183: cell division protein,FtsW/RodA/SpoVE family [K03588; EC 2.4.99.28]
BAA_4400: cell division protein, FtsW/RodA/SpoVE family [K05837; EC 2.4.99.28]
BAA_4081: penicillin-binding protein [K08724]
BAA_4080: sporulation specific penicillin-binding protein [K08384]
(sporulation-specific: penicillin-binding protein)
BAA_2703: penicillin-binding protein [K21465]
BAA_4516: penicillin-binding protein [K21465]
dacA (BAA_0015): serine-type D-Ala-D-Ala carboxypeptidase DacA [K07258; EC 3.4.16.4]
BAA_1357: D-alanyl-D-alanine carboxypeptidase family protein [K07258; EC 3.4.16.4]
BAA_1558: D-alanyl-D-alanine carboxypeptidase family protein [K07258; EC 3.4.16.4]
BAA_2019: D-alanyl-D-alanine carboxypeptidase family protein [K07258; EC 3.4.16.4]
BAA_2618: D-alanyl-D-alanine carboxypeptidase family protein [K07258; EC 3.4.16.4]
dacF (BAA_4319): serine-type D-Ala-D-Ala carboxypeptidase DacF [K07258; EC 3.4.16.4]
BAA_5283: D-alanyl-D-alanine carboxypeptidase family protein [K07258; EC 3.4.16.4]
BAA_5665: putative D-alanyl-D-alanine carboxypeptidase [K07258; EC 3.4.16.4]
BAA_2136: D-alanyl-D-alanine carboxypeptidase family protein [K07260; EC 3.4.17.14]
BAA_2585: D-alanyl-D-alanine carboxypeptidase family protein [K07260; EC 3.4.17.14]
BAA_4766: D-alanyl-D-alanine carboxypeptidase family protein [K07260; EC 3.4.17.14]
BAA_5116: D-alanyl-D-alanine carboxypeptidase family protein [K07260; EC 3.4.17.14]

[Compounds on the reference map, across all species]
UDP-N-acetyl-alpha-D-glucosamine; D-Alanine; trans,trans-Farnesyl diphosphate; UDP-N-acetylmuramoyl-L-alanyl-D-glutamate; D-Alanyl-D-alanine; UDP-N-acetylmuramate; UDP-N-acetylmuramoyl-L-alanine; di-trans,poly-cis-Undecaprenyl diphosphate; UDP-N-acetyl-3-(1-carboxyvinyl)-D-glucosamine; UDPMurNAc(oyl-L-Ala-D-gamma-Glu-L-Lys-D-Ala-D-Ala); MurAc(oyl-L-Ala-D-gamma-Glu-L-Lys-D-Ala-D-Ala)-diphospho-undecaprenol; UDP-N-acetylmuramoyl-L-alanyl-gamma-D-glutamyl-meso-2,6-diaminopimelate; UDP-N-acetylmuramoyl-L-alanyl-D-glutamyl-6-carboxy-L-lysyl-D-alanyl-D-alanine; UDP-N-acetylmuramoyl-L-alanyl-gamma-D-glutamyl-L-lysine; Undecaprenyl-diphospho-N-acetylmuramoyl-(N-acetylglucosamine)-L-alanyl-gamma-D-glutamyl-L-lysyl-D-alanyl-D-alanine; Undecaprenyl-diphospho-N-acetylmuramoyl-(N-acetylglucosamine)-L-alanyl-D-isoglutaminyl-L-lysyl-D-alanyl-D-alanine; Undecaprenyl-diphospho-N-acetylmuramoyl-(N-acetylglucosamine)-L-alanyl-D-isoglutaminyl-L-lysyl-(glycyl)5-D-alanyl-D-alanine; Crosslinked peptidoglycan; Undecaprenyl-diphospho-N-acetylmuramoyl-L-alanyl-D-glutamyl-meso-2,6-diaminopimeloyl-D-alanyl-D-alanine; Undecaprenyl-diphospho-N-acetylmuramoyl-(N-acetylglucosamine)-L-alanyl-D-glutamyl-meso-2,6-diaminopimeloyl-D-alanyl-D-alanine; Undecaprenyl-diphospho-N-acetylmuramoyl-(N-acetylglucosamine)-L-alanyl-D-isoglutaminyl-L-lysyl-(glycyl)-D-alanyl-D-alanine; Undecaprenyl-diphospho-N-acetylmuramoyl-(N-acetylglucosamine)-L-alanyl-D-isoglutaminyl-L-lysyl-(glycyl)3-D-alanyl-D-alanine; Undecaprenyl-diphospho-N-acetylmuramoyl-(N-acetylglucosamine)-L-alanyl-gamma-D-glutamyl-L-lysyl-(L-alanyl-L-alanyl)-D-alanyl-D-alanine; Undecaprenyl-diphospho-N-acetylmuramoyl-(N-acetylglucosamine)-L-alanyl-gamma-D-glutamyl-L-lysyl-(L-alanyl)-D-alanyl-D-alanine; di-trans,poly-cis-Undecaprenyl phosphate; di-trans,poly-cis-Undecaprenol; UDP-N-acetyl-alpha-D-muramoyl-L-alanyl-L-glutamate

[Related pathways]
D-Amino acid metabolism; Amino sugar and nucleotide sugar metabolism; Terpenoid backbone biosynthesis
